One subsystem of Lreu_draft_3_add_metacyc (Lactobacillus_reuteri_MM41A_GEM), a genome-scale metabolic model of Limosilactobacillus reuteri: 9 reactions and 16 genes.
The model file names no subsystems; reactions are grouped by the subsystem or pathway that their identifiers have in BiGG, VMH, KEGG or MetaCyc, so a group may be only a fragment of its pathway.

reaction | equation | compartment | EC | gene rule | PMID
ATP synthase (four protons for one ATP) (periplasm) | ADP [cytosol] + 4 H+ [periplasm] + Phosphate [cytosol] → ATP [cytosol] + H2O [cytosol] + 3 H+ [cytosol] | several | 3.6.3.14 | MBLCLPDI_00514 or MBLCLPDI_00515 or MBLCLPDI_00516 | -
L-Lactate dehydrogenase (ubiquinone) | L-Lactate + Ubiquinone-8 → Pyruvate + Ubiquinol-8 | cytosol | 1.1.2.3 | (MBLCLPDI_00406 and b0308_missing and MBLCLPDI_00405) or b3605_missing | -
L-Lactate dehydrogenase (menaquinone) | L-Lactate + Menaquinone 8 → Menaquinol 8 + Pyruvate | cytosol | 1.1.2.3 | (b0308_missing and MBLCLPDI_00406 and MBLCLPDI_00405) or b3605_missing | -
NADH dehydrogenase (menaquinone-8 & 0 protons) | H+ + Menaquinone 8 + NADH → Menaquinol 8 + NAD+ | cytosol | - | b0046_missing or MBLCLPDI_00559 or b3713_missing or b1004_missing | -
NADH dehydrogenase (ubiquinone-8 ) | H+ + NADH + Ubiquinone-8 → NAD+ + Ubiquinol-8 | cytosol | - | b3713_missing or MBLCLPDI_00559 or b0046_missing or b1004_missing | -
NADH dehydrogenase (demethylmenaquinone-8 & 0 protons) | 2-Demethylmenaquinone 8 + H+ + NADH → 2-Demethylmenaquinol 8 + NAD+ | cytosol | - | b0046_missing or MBLCLPDI_00559 or b1004_missing or b3713_missing | -
Polyphosphate kinase | ATP + Phosphate → ADP + Diphosphate | cytosol | - | MBLCLPDI_00366 | -
Polyphosphate kinase | ATP + Diphosphate → ADP + Inorganic triphosphate | cytosol | - | MBLCLPDI_00366 | -
Thioredoxin reductase (NADPH) | H+ + NADPH + Oxidized thioredoxin → NADP+ + Reduced thioredoxin | cytosol | 1.6.4.5, 1.8.1.9 | (MBLCLPDI_00407 or MBLCLPDI_01813) or ((MBLCLPDI_00407 and b3781_missing) or (b2582_missing and MBLCLPDI_00407)) | -

Subsystem: Oxidative Phosphorylation